Pyruvate metabolism in Lactobacillus acidipiscis ACA DC 1533
Subsystem of EMBL GEMs Lactobacillus acidipiscis ACA DC 1533, a genome-scale metabolic model of Lactobacillus acidipiscis ACA DC 1533. It holds 9 reactions and 12 genes.
The model file names no subsystems; reactions are grouped by the subsystem or pathway that their identifiers have in BiGG, VMH, KEGG or MetaCyc, so a group may be only a fragment of its pathway.

1. Acetate kinase, EC 2.7.2.15
   Acetate + ATP <-> Acetyl phosphate + ADP  (cytosol)
   Genes: BQ5903_RS12045 [WP_010495670_1]

2. Phosphotransacetylase, EC 2.3.1.8
   Acetyl-CoA + Phosphate <-> Acetyl phosphate + CoA  (cytosol)
   Genes: pta [WP_010498019_1]

3. D-Lactaldehyde NAD+ oxidoreductase (glutathione-formylating)
   Reduced glutathione + D-Lactaldehyde + NAD+ <-> H+ + (R)-S-Lactoylglutathione + NADH  (cytosol)

4. D-lactate dehydrogenase, EC 1.1.1.28
   D-Lactate + NAD+ <-> H+ + NADH + Pyruvate  (cytosol)
   Genes: BQ5903_RS06505 [WP_010494329_1] or dld [WP_079579493_1]

5. Pyruvate formate lyase, EC 2.3.1.54
   CoA + Pyruvate -> Acetyl-CoA + Formate  (cytosol)
   Genes: pflB [WP_029605042_1] or (BQ5903_RS10925 [WP_010497787_1] and BQ5903_RS10930 [WP_079579538_1]) or (pflB [WP_029605042_1] and WP_035630968.1)

6. Acetaldehyde dehydrogenase (acetylating), EC 1.2.1.10
   Acetaldehyde + CoA + NAD+ <-> Acetyl-CoA + H+ + NADH  (cytosol)
   Genes: adhE [WP_010499310_1]

7. Pyruvate Oxidase (2)
   H+ + H2O + 1.5 O2 + Phosphate + Pyruvate -> Acetyl phosphate + CO2 + 2 Hydrogen peroxide  (cytosol)
   Genes: BQ5903_RS05425 [WP_010496152_1]

8. Alcohol dehydrogenase  reverse rxn  acetaldehyde   ethanol, EC 1.1.1.71
   Acetaldehyde + H+ + NADH -> Ethanol + NAD+  (cytosol)
   Genes: BQ5903_RS00750 [WP_029605025_1] or BQ5903_RS00585 [WP_079578371_1]

9. Alcohol dehydrogenase (ethanol), EC 1.1.1.71
   Ethanol + NAD+ <-> Acetaldehyde + H+ + NADH  (cytosol)
   Genes: adhE [WP_010499310_1] or BQ5903_RS00750 [WP_029605025_1] or BQ5903_RS00585 [WP_079578371_1]